Lactobacillus salivarius strain NCIMB702343 (Tjmoutinho/Lactobacillus): One carbon pool by folate
Organism: Ligilactobacillus salivarius
10 reactions and 6 genes.
The model file names no subsystems; reactions are grouped by the subsystem or pathway that their identifiers have in BiGG, VMH, KEGG or MetaCyc, so a group may be only a fragment of its pathway.

reaction | equation | compartment | EC | gene rule | PMID
rxn00907_c: 5,10-methylenetetrahydrofolate:NADP+ oxidoreductase | NADP + 5-10-Methylenetetrahydrofolate <=> NADPH + 5-10-Methenyltetrahydrofolate | cytosol | 1.5.1.5 | 1624__SBML_DOT-SBML_DOT__peg_._370 and 1624__SBML_DOT-SBML_DOT__peg_._370 | -
rxn01211_c: 5,10-Methenyltetrahydrofolate 5-hydrolase(decyclizing) | H2O + 5-10-Methenyltetrahydrofolate <=> H+ + 10-Formyltetrahydrofolate | cytosol | 3.5.4.9 | 1624__SBML_DOT-SBML_DOT__peg_._91 or (1624__SBML_DOT-SBML_DOT__peg_._370 and 1624__SBML_DOT-SBML_DOT__peg_._370) | -
rxn00690_c: Formate:tetrahydrofolate ligase (ADP-forming) | ATP + Formate + Tetrahydrofolate <=> ADP + Phosphate + 10-Formyltetrahydrofolate | cytosol | 6.3.4.3 | 1624__SBML_DOT-SBML_DOT__peg_._91 | -
rxn03005_c: rxn03005 | 2 H+ + Tetrahydrofolate + N-Formyl-GAR <=> H2O + 5-10-Methenyltetrahydrofolate + GAR | cytosol | 2.1.2.2 | 1624__SBML_DOT-SBML_DOT__peg_._234 | -
rxn01652_c: S-Aminomethyldihydrolipoylprotein:(6S)-tetrahydrofolate aminomethyltransferase (ammonia-forming) | H2O + 5-10-Methenyltetrahydrofolate <=> H+ + 5-Formyltetrahydrofolate | cytosol | 2.1.2.10 | 1624__SBML_DOT-SBML_DOT__peg_._234 | -
rxn02283_c: 5-Formyltetrahydrofolate:L-glutamate N-formiminotransferase | L-Glutamate + 5-Formyltetrahydrofolate <=> H+ + Tetrahydrofolate + N-Formyl-L-glutamate | cytosol | 2.1.2.5 | 1624__SBML_DOT-SBML_DOT__peg_._291 | -
rxn00686_c: 5,6,7,8-Tetrahydrofolate:NADP+ oxidoreductase | NADP + Tetrahydrofolate <=> NADPH + H+ + Dihydrofolate | cytosol | 1.5.1.3 | 1624__SBML_DOT-SBML_DOT__peg_._194 | -
rxn01602_c: Dihydrofolate:NADP+ oxidoreductase | NADP + Dihydrofolate <=> NADPH + H+ + Folate | cytosol | 1.5.1.3 | 1624__SBML_DOT-SBML_DOT__peg_._194 | -
rxn01653_c: 5-Formyltetrahydrofolate cyclo-ligase (ADP-forming) | ATP + 5-Formyltetrahydrofolate => ADP + Phosphate + 5-10-Methenyltetrahydrofolate | cytosol | 6.3.3.2 | 1624__SBML_DOT-SBML_DOT__peg_._355 | -
rxn04954_c: 5-methyltetrahydrofolate:NAD+ oxidoreductase | NADH + H+ + 5-10-Methylenetetrahydrofolate => NAD + 5-Methyltetrahydrofolate | cytosol | 1.5.1.20 | - | -